Pathway: Valine, leucine and isoleucine biosynthesis - Haloferax volcanii DS2
KEGG pathway hvo00290
Organism: Haloferax volcanii DS2 (Prokaryotes > Archaea > Methanobacteriota > Haloferax)
Genes are placed on KEGG's reference pathway by orthology. The organism may not use every step.
Class: Metabolism > Amino acid metabolism

Valine/isoleucine biosynthesis, pyruvate => valine / 2-oxobutanoate => isoleucine (module M00019, complete in this genome):
(1) Pyruvate => (S)-2-Acetolactate. (S)-2-Acetolactate + CO2 <=> 2 Pyruvate (R00226, EC 2.2.1.6). Catalysed by acetolactate synthase I/II/III large subunit: ilvB1 (HVO_1508), ilvB2 (HVO_A0529); acetolactate synthase I/III small subunit: ilvN (HVO_1507).
(2) (S)-2-Acetolactate <=> 3-Hydroxy-3-methyl-2-oxobutanoic acid (R05071, EC 1.1.1.86). Catalysed by ketol-acid reductoisomerase: ilvC (HVO_1506).
(3) 3-Hydroxy-3-methyl-2-oxobutanoic acid <=> (R)-2,3-Dihydroxy-3-methylbutanoate. (R)-2,3-Dihydroxy-3-methylbutanoate + NADP+ <=> 3-Hydroxy-3-methyl-2-oxobutanoic acid + NADPH + H+ (R04440, EC 1.1.1.86). Catalysed by ketol-acid reductoisomerase: ilvC.
* Alternative to steps 2-3: (S)-2-Acetolactate => (R)-2,3-Dihydroxy-3-methylbutanoate. (R)-2,3-Dihydroxy-3-methylbutanoate + NADP+ <=> (S)-2-Acetolactate + NADPH + H+ (R04439, EC 1.1.1.86). Catalysed by ketol-acid reductoisomerase: ilvC.
(4) (R)-2,3-Dihydroxy-3-methylbutanoate => 3-Methyl-2-oxobutanoic acid. (R)-2,3-Dihydroxy-3-methylbutanoate <=> 3-Methyl-2-oxobutanoic acid + H2O (R04441, EC 4.2.1.9). Catalysed by dihydroxy-acid dehydratase: ilvD (HVO_2646).
(5) 3-Methyl-2-oxobutanoic acid => L-Valine. L-Valine + 2-Oxoglutarate <=> 3-Methyl-2-oxobutanoic acid + L-Glutamate (R01214, EC 2.6.1.42). Catalysed by branched-chain amino acid aminotransferase: ilvE (HVO_0329), pabC (HVO_0708).
(6) New starting compound: 2-Oxobutanoate => (S)-2-Aceto-2-hydroxybutanoate. Pyruvate + 2-Oxobutanoate <=> (S)-2-Aceto-2-hydroxybutanoate + CO2 (R08648, EC 2.2.1.6). Catalysed by acetolactate synthase I/II/III large subunit: ilvB1, ilvB2; acetolactate synthase I/III small subunit: ilvN.
(7) (S)-2-Aceto-2-hydroxybutanoate <=> (R)-3-Hydroxy-3-methyl-2-oxopentanoate (R05069, EC 1.1.1.86). Catalysed by ketol-acid reductoisomerase: ilvC.
(8) (R)-3-Hydroxy-3-methyl-2-oxopentanoate <=> (R)-2,3-Dihydroxy-3-methylpentanoate. (R)-2,3-Dihydroxy-3-methylpentanoate + NADP+ <=> (R)-3-Hydroxy-3-methyl-2-oxopentanoate + NADPH + H+ (R05068, EC 1.1.1.86). Catalysed by ketol-acid reductoisomerase: ilvC.
(9) (R)-2,3-Dihydroxy-3-methylpentanoate => (S)-3-Methyl-2-oxopentanoic acid. (R)-2,3-Dihydroxy-3-methylpentanoate <=> (S)-3-Methyl-2-oxopentanoic acid + H2O (R05070, EC 4.2.1.9). Catalysed by dihydroxy-acid dehydratase: ilvD.
(10) (S)-3-Methyl-2-oxopentanoic acid => L-Isoleucine. L-Isoleucine + 2-Oxoglutarate <=> (S)-3-Methyl-2-oxopentanoic acid + L-Glutamate (R02199, EC 2.6.1.42). Catalysed by branched-chain amino acid aminotransferase: ilvE, pabC.

Isoleucine biosynthesis, pyruvate => 2-oxobutanoate (module M00535, complete in this genome):
(1) Pyruvate => (R)-2-Methylmalate. Acetyl-CoA + Pyruvate + H2O <=> (R)-2-Methylmalate + CoA (R07399, EC 2.3.3.21). Catalysed by (R)-citramalate synthase: leuA1 (HVO_0644).
(2) (R)-2-Methylmalate => 2-Methylmaleate. (R)-2-Methylmalate <=> 2-Methylmaleate + H2O (R03896, EC 4.2.1.35). Catalysed by 3-isopropylmalate/(R)-2-methylmalate dehydratase large subunit: leuC1 (HVO_1504), leuC2 (HVO_A0567); 3-isopropylmalate/(R)-2-methylmalate dehydratase small subunit: leuD1 (HVO_1503), leuD2 (HVO_A0566).
(3) 2-Methylmaleate => D-erythro-3-Methylmalate. 2-Methylmaleate + H2O <=> D-erythro-3-Methylmalate (R03898, EC 4.2.1.35). Catalysed by 3-isopropylmalate/(R)-2-methylmalate dehydratase large subunit: leuC1, leuC2; 3-isopropylmalate/(R)-2-methylmalate dehydratase small subunit: leuD1, leuD2.
(4) D-erythro-3-Methylmalate => 2-Oxobutanoate. 2-Oxobutanoate + CO2 + NADH + H+ <=> D-erythro-3-Methylmalate + NAD+ (R00994, EC 1.1.1.85). Catalysed by 3-isopropylmalate dehydrogenase: leuB (HVO_1502).

Leucine biosynthesis, 2-oxoisovalerate => 2-oxoisocaproate (module M00432, complete in this genome):
(1) 3-Methyl-2-oxobutanoic acid + Acetyl-CoA => alpha-Isopropylmalate. alpha-Isopropylmalate + CoA <=> Acetyl-CoA + 3-Methyl-2-oxobutanoic acid + H2O (R01213, EC 2.3.3.13). Catalysed by 2-isopropylmalate synthase: leuA2 (HVO_1510).
(2) alpha-Isopropylmalate <=> (2R,3S)-3-Isopropylmalate. alpha-Isopropylmalate <=> 2-Isopropylmaleate + H2O (R03968, EC 4.2.1.33). Catalysed by 3-isopropylmalate/(R)-2-methylmalate dehydratase large subunit: leuC1, leuC2; 3-isopropylmalate/(R)-2-methylmalate dehydratase small subunit: leuD1, leuD2. Then: (2R,3S)-3-Isopropylmalate <=> 2-Isopropylmaleate + H2O (R04001, EC 4.2.1.33). Catalysed by 3-isopropylmalate/(R)-2-methylmalate dehydratase large subunit: leuC1, leuC2; 3-isopropylmalate/(R)-2-methylmalate dehydratase small subunit: leuD1, leuD2.
(3) (2R,3S)-3-Isopropylmalate => 4-Methyl-2-oxopentanoate. (2R,3S)-3-Isopropylmalate + NAD+ <=> (2S)-2-Isopropyl-3-oxosuccinate + NADH + H+ (R04426, EC 1.1.1.85). Catalysed by 3-isopropylmalate dehydrogenase: leuB. Then: 4-Methyl-2-oxopentanoate + CO2 <=> (2S)-2-Isopropyl-3-oxosuccinate (R01652). Non-enzymatic.

Further reactions:
* L-Threonine => 2-Oxobutanoate. L-Threonine <=> 2-Oxobutanoate + Ammonia (R00996, EC 4.3.1.19). Catalysed by threonine dehydratase: ilvA1 (HVO_0464), ilvA2 (HVO_B0005), ilvA3 (HVO_B0262).
* L-Leucine <=> 4-Methyl-2-oxopentanoate. L-Leucine + 2-Oxoglutarate <=> 4-Methyl-2-oxopentanoate + L-Glutamate (R01090, EC 2.6.1.42). Catalysed by branched-chain amino acid aminotransferase: ilvE, pabC.

Modules complete in this genome:
* Valine/isoleucine biosynthesis, pyruvate => valine / 2-oxobutanoate => isoleucine (M00019)
* Isoleucine biosynthesis, pyruvate => 2-oxobutanoate (M00535)
* Isoleucine biosynthesis, threonine => 2-oxobutanoate => isoleucine (M00570)
* Leucine biosynthesis, 2-oxoisovalerate => 2-oxoisocaproate (M00432)
